EMBL GEMs Pseudoflavonifractor capillosus ATCC 29799: Histidine metabolism
Organism: Pseudoflavonifractor capillosus ATCC 29799
10 reactions and 13 genes.
The model file names no subsystems; reactions are grouped by the subsystem or pathway that their identifiers have in BiGG, VMH, KEGG or MetaCyc, so a group may be only a fragment of its pathway.

1. Phosphoribosylpyrophosphate synthetase (PRPPS), EC 2.7.6.1
   ATP + Alpha-D-Ribose 5-phosphate ⇌ AMP + H+ + 5-Phospho-alpha-D-ribose 1-diphosphate  (cytosol)
   Genes: WP_006570887.1

2. ATP phosphoribosyltransferase (ATPPRT), EC 2.4.2.17
   ATP + 5-Phospho-alpha-D-ribose 1-diphosphate → Diphosphate + 1-(5-Phosphoribosyl)-ATP  (cytosol)
   Genes: WP_006574523.1

3. Phosphoribosyl-ATP pyrophosphatase (PRATPP), EC 3.6.1.31
   H2O + 1-(5-Phosphoribosyl)-ATP → H+ + Diphosphate + 1-(5-Phosphoribosyl)-AMP  (cytosol)
   Genes: WP_006574516.1 or WP_006574517.1

4. Phosphoribosyl-AMP cyclohydrolase (PRAMPC), EC 3.5.4.19
   H2O + 1-(5-Phosphoribosyl)-AMP → 1-(5-Phosphoribosyl)-5-[(5-phosphoribosylamino)methylideneamino]imidazole-4-carboxamide  (cytosol)
   Genes: WP_006574517.1

5. 1-(5-phosphoribosyl)-5-[(5-phosphoribosylamino)methylideneamino)imidazole-4-carboxamide isomerase (PRMICI), EC 5.3.1.16
   1-(5-Phosphoribosyl)-5-[(5-phosphoribosylamino)methylideneamino]imidazole-4-carboxamide ⇌ 5-[(5-phospho-1-deoxyribulos-1-ylamino)methylideneamino]-1-(5-phosphoribosyl)imidazole-4-carboxamide  (cytosol)
   Genes: WP_006574519.1

6. Imidazole-glycerol-3-phosphate synthase (IG3PS), EC 4.1.3.-
   L-Glutamine + 5-[(5-phospho-1-deoxyribulos-1-ylamino)methylideneamino]-1-(5-phosphoribosyl)imidazole-4-carboxamide → 5-Amino-1-(5-Phospho-D-ribosyl)imidazole-4-carboxamide + D-erythro-1-(Imidazol-4-yl)glycerol 3-phosphate + L-Glutamate + H+  (cytosol)
   Genes: WP_006574518.1 or (WP_006574518.1 and WP_006574520.1)

7. Imidazoleglycerol-phosphate dehydratase (IGPDH), EC 4.2.1.19
   D-erythro-1-(Imidazol-4-yl)glycerol 3-phosphate → H2O + 3-(Imidazol-4-yl)-2-oxopropyl phosphate  (cytosol)
   Genes: WP_006574521.1

8. Histidinol-phosphate transaminase (HSTPT), EC 2.6.1.9
   L-Glutamate + 3-(Imidazol-4-yl)-2-oxopropyl phosphate → 2-Oxoglutarate + L-Histidinol phosphate  (cytosol)
   Genes: WP_006572877.1

9. Histidinol-phosphatase (HISTP), EC 3.1.3.15
   H2O + L-Histidinol phosphate → L-Histidinol + Phosphate  (cytosol)
   Genes: WP_006571386.1 or WP_006571688.1 or WP_006574521.1 or WP_040647100.1

10. Histidinol dehydrogenase (HISTD), EC 1.1.1.23
   H2O + L-Histidinol + 2 Nicotinamide adenine dinucleotide → 3 H+ + L-Histidine + 2 Nicotinamide adenine dinucleotide - reduced  (cytosol)
   Genes: WP_006574522.1

Genes: WP_006574523.1, WP_006574522.1, WP_006571386.1, WP_006571688.1, WP_006574521.1, WP_040647100.1, WP_006572877.1, WP_006574518.1, WP_006574520.1, WP_006574517.1, WP_006574516.1, WP_006574519.1, WP_006570887.1